iPSC_DA (opencobra/cobratoolbox): Tryptophan metabolism
Organism: Homo sapiens
9 reactions and 14 genes.

reaction | equation | compartment | EC | gene rule | PMID
2-Oxoadipate Shuttle (Cytosol/Mitochondria) | 2-Oxoglutarate [mitochondrion] + 2-Oxoadipate [cytosol] ⇌ 2-Oxoglutarate [cytosol] + 2-Oxoadipate [mitochondrion] | several | - | SLC25A21 | -
Acetyl Coenzyme A C-Acetyltransferase, Mitochondrial | 2 Acetyl Coenzyme A → CoA + Acetoacetyl Coenzyme A | mitochondrion | - | (HADHA) and (HADHB) or (ACAT1) | -
3-Hydroxy-L-Kynurenine Hydrolase | H2O + 3-Hydroxy-L-Kynurenine → 3-Hydroxyanthranilate + L-Alanine | cytosol | 3.7.1.3 | KYNU | -
L-Tryptophan Decarboxy-Lyase | H+ + L-Tryptophan → CO2 + Tryptamine | cytosol | 4.1.1.28 | DDC | -
L-Tryptophan, Tetrahydrobiopterin:Oxygen Oxidoreductase (5-Hydroxylating) | Oxygen + 5,6,7,8-Tetrahydrobiopterin + L-Tryptophan → 5-Hydroxy-L-Tryptophan + 4A-Hydroxytetrahydrobiopterin | cytosol | - | (TPH1) or (TPH2) | -
L-Tryptophan:Oxygen 2, 3-Oxidoreductase (Decyclizing) | Oxygen + L-Tryptophan → N-Formyl-L-Kynurenine | cytosol | 1.13.11.11, 1.13.11.52 | (TDO2) or (IDO2) or (IDO1) | -
N-Formyl-L-Kynurenine Amidohydrolase | H2O + N-Formyl-L-Kynurenine → H+ + Formate + L-Kynurenine | cytosol | 3.5.1.9 | AFMID | -
Glutaryl Coenzyme A: (Acceptor) 2, 3-Oxidoreductase (Decarboxylating) | H+ + Glutaryl Coenzyme A + Ubiquinone-10 → CO2 + Crotonoyl Coenzyme A + Ubiquinol-10 | mitochondrion | - | GCDH | -
Acetyl Coenzyme A C-Acetyltransferase | 2 Acetyl Coenzyme A ⇌ CoA + Acetoacetyl Coenzyme A | cytosol | 2.3.1.9 | KRT17 | -